40091.23 (emmamglass/PATHGENN): Sphingolipid metabolism
Organism: Helcococcus kunzii
3 reactions and 14 genes.
The model file names no subsystems; reactions are grouped by the subsystem or pathway that their identifiers have in BiGG, VMH, KEGG or MetaCyc, so a group may be only a fragment of its pathway.
Gene identifiers with a prefix, such as vbl:L21SP4_02331, appear to be sequence matches in KEGG and can belong to other species.

1. Sulfatide sulfohydrolase, EC 3.1.6.1, 3.1.6.8
   Sulfatide + H2O <=> Sulfate + Cerebroside + H+  (cytosol)
   Genes: vbl:L21SP4_02331 or bip:Bint_1411 or vir:X953_15095 or est:DN752_22685 or plw:D5F53_12285

2. Acylneuraminyl hydrolase, EC 3.2.1.18
   5-acetamido-3,5-dideoxy-D-glycero-beta-D-galacto-non-2-ulopyranosonate + Cerebroside <=> GM4 + H2O  (cytosol)
   Genes: sjj:SPJ_1586 or tpyo:X956_00875

3. R06099, EC 3.2.1.23
   LacCer + H2O <=> alpha-D-Galactose + Glucocerebroside  (cytosol)
   Genes: bbp:BBPR_0482 or fsa:C5Q98_05980 or alus:STSP2_02529 or cbv:U729_413 or lrs:PX52LOC_03356 or siu:SII_0432 or bbf:BBB_0459

Genes: vbl:L21SP4_02331, bip:Bint_1411, vir:X953_15095, est:DN752_22685, plw:D5F53_12285, bbp:BBPR_0482, fsa:C5Q98_05980, alus:STSP2_02529, cbv:U729_413, lrs:PX52LOC_03356, siu:SII_0432, bbf:BBB_0459, sjj:SPJ_1586, tpyo:X956_00875